Glycosphingolipid biosynthesis-ganglio series in Homo sapiens
Subsystem of blankName (saracardoso/Metabolic_Models), a genome-scale metabolic model of Homo sapiens. It holds 32 reactions and 24 genes.

- LacCer pool + UDP-N-acetyl-D-galactosamine => GA2 + H+ + UDP in the cytosol. MAR00815 (EC 2.4.1.92), encoded by B4GALNT1.
- GA2 + UDP-galactose => GA1 + H+ + UDP in the cytosol. MAR00816 (EC 2.4.1.62), encoded by B3GALT4.
- CMP-N-acetylneuraminate + GA1 => CMP + GM1b + H+ in the cytosol. MAR00817 (EC 2.4.99.4), encoded by ST3GAL1 or ST3GAL4 or ST3GAL2.
- CMP-N-acetylneuraminate + GM1b => CMP + GD1c + H+ in the cytosol. MAR00822 (EC 2.4.99.-), encoded by ST8SIA5. Closed in the default model.
- CMP-N-acetylneuraminate + GM1b => CMP + GD1a + H+ in the cytosol. MAR00823 (EC 2.4.99.-, 2.4.99.7), encoded by ST6GALNAC5 or ST6GALNAC4 or ST6GALNAC6 or ST6GALNAC3.
- GD1a + H2O => GM1 + N-acetylneuraminate in the cytosol. MAR00838 (EC 3.2.1.18), encoded by NEU2 or NEU3 or NEU4 or NEU1.
- GM1 + H2O => galactose + GM2 in the cytosol. MAR00830 (EC 3.2.1.23), encoded by LCT and GLB1L and GLB1 and TMPPE.
- GM2 + H2O => GM3 + N-acetylgalactosamine in the cytosol. MAR00828 (EC 3.2.1.52), encoded by HEXB or HEXD or HEXA.
- GM3 + H2O => LacCer pool + N-acetylneuraminate in the cytosol. MAR00825 (EC 3.2.1.18), encoded by NEU2 or NEU3 or NEU4 or NEU1. Closed in the default model.
- CMP-N-acetylneuraminate + LacCer pool => CMP + GM3 + H+ in the cytosol. MAR00824 (EC 2.4.99.9), encoded by ST3GAL5. Closed in the default model.
- GM3 + UDP-N-acetyl-D-galactosamine => GM2 + H+ + UDP in the cytosol. MAR00827 (EC 2.4.1.92), encoded by B4GALNT1.
- GM2 + UDP-galactose => GM1 + H+ + UDP in the cytosol. MAR00829 (EC 2.4.1.62), encoded by B3GALT4.
- CMP-N-acetylneuraminate + GM1 => CMP + GD1a + H+ in the cytosol. MAR00837 (EC 2.4.99.4), encoded by ST3GAL1 or ST3GAL4 or ST3GAL2.
- CMP-N-acetylneuraminate + GD1a => CMP + GT1a + H+ in the cytosol. MAR00839 (EC 2.4.99.-), encoded by ST8SIA5. Closed in the default model.
- CMP-N-acetylneuraminate + GT1a => CMP + GQ1b + H+ in the cytosol. MAR00854 (EC 2.4.99.8), encoded by ST8SIA1. Closed in the default model.
- GQ1b + H2O => GT1b + N-acetylneuraminate in the cytosol. MAR00847 (EC 3.2.1.18), encoded by NEU2 or NEU3 or NEU4 or NEU1. Closed in the default model.
- GT1b + H2O => GD1b + N-acetylneuraminate in the cytosol. MAR00845 (EC 3.2.1.18), encoded by NEU2 or NEU3 or NEU4 or NEU1.
- CMP-N-acetylneuraminate + GD1b => CMP + GT1b + H+ in the cytosol. MAR00844 (EC 2.4.99.4), encoded by ST3GAL1 or ST3GAL4 or ST3GAL2.
- CMP-N-acetylneuraminate + GT1b => CMP + GQ1b + H+ in the cytosol. MAR00846 (EC 2.4.99.-), encoded by ST8SIA5. Closed in the default model.
- CMP-N-acetylneuraminate + GT1b => CMP + GQ1balpha + H+ in the cytosol. MAR00848 (EC 2.4.99.-), encoded by ST6GALNAC6.
- CMP-N-acetylneuraminate + GD1a => CMP + GT1b + H+ in the cytosol. MAR00853 (EC 2.4.99.8), encoded by ST8SIA1.
- CMP-N-acetylneuraminate + GM1 => CMP + GD1b + H+ in the cytosol. MAR00852 (EC 2.4.99.8), encoded by ST8SIA1. Closed in the default model.
- GM2 + H2O => GA2 + N-acetylneuraminate in the cytosol. MAR00850 (EC 3.2.1.18), encoded by NEU2 or NEU3 or NEU4 or NEU1. Closed in the default model.
- GA2 + H2O => LacCer pool + N-acetylgalactosamine in the cytosol. MAR00821 (EC 3.2.1.52), encoded by HEXB or HEXD or HEXA.
- CMP-N-acetylneuraminate + GA2 => CMP + GM2 + H+ in the cytosol. MAR00849 (EC 2.4.99.9), encoded by ST6GALNAC2 or ST3GAL5. Closed in the default model.
- CMP-N-acetylneuraminate + GM2 => CMP + GD2 + H+ in the cytosol. MAR00851 (EC 2.4.99.8), encoded by ST8SIA1. Closed in the default model.
- GD2 + UDP-galactose => GD1b + H+ + UDP in the cytosol. MAR00843 (EC 2.4.1.62), encoded by B3GALT4.
- CMP-N-acetylneuraminate + GM3 => CMP + GD3 + H+ in the cytosol. MAR00841 (EC 2.4.99.8), encoded by ST8SIA1. Closed in the default model.
- GD3 + UDP-N-acetyl-D-galactosamine => GD2 + H+ + UDP in the cytosol. MAR00842 (EC 2.4.1.92), encoded by B4GALNT1.
- CMP-N-acetylneuraminate + GD3 => CMP + GT3 + H+ in the cytosol. MAR00855 (EC 2.4.99.8, 2.4.99.-), encoded by ST8SIA5 or ST8SIA1.
- GA1 + H2O => GA2 + galactose in the cytosol. MAR00819 (EC 3.2.1.23), encoded by LCT and GLB1L and GLB1 and TMPPE. Closed in the default model.
- CMP-N-acetylneuraminate + GA1 => CMP + GM1 + H+ in the cytosol. MAR00820 (EC 2.4.99.9), encoded by ST3GAL5. Closed in the default model.